# Starch and sucrose metabolism - Arthrobacter sp. 24S4-2
KEGG pathway artz00500
Organism: Arthrobacter sp. 24S4-2 (Prokaryotes > Bacteria > Actinomycetota > Arthrobacter)
Projected from a reference pathway through KEGG orthologs, so not all of it need apply to this organism.
Only part of this genome's gene assignments is listed here.
Class: Metabolism > Carbohydrate metabolism

Trehalose biosynthesis, D-glucose-1P => trehalose (module M00565, partly present)
Step 1: D-Glucose 1-phosphate => ADP-glucose. ATP + D-Glucose 1-phosphate <=> Diphosphate + ADP-glucose (R00948, EC 2.7.7.27). Catalysed by glucose-1-phosphate adenylyltransferase: glgC (FCN77_14000).
Step 2: ADP-glucose => Amylose. Reaction R02421.
Step 3: Amylose => Starch. Reaction R02110.
Step 4: Starch => Maltodextrin. Starch + n H2O <=> (n+1) Maltodextrin (R11261, EC 3.2.1.68). Catalysed by isoamylase: glgX (FCN77_18665).
Step 5: Maltodextrin <=> 1-alpha-D-[(1->4)-alpha-D-Glucosyl](n-1)-alpha-D-glucopyranoside (R01824, EC 5.4.99.15). Catalysed by (1->4)-alpha-D-glucan 1-alpha-D-glucosylmutase: treY (FCN77_18660).
Step 6: 1-alpha-D-[(1->4)-alpha-D-Glucosyl](n-1)-alpha-D-glucopyranoside => alpha,alpha-Trehalose. 1-alpha-D-[(1->4)-alpha-D-Glucosyl](n-1)-alpha-D-glucopyranoside + H2O <=> alpha,alpha-Trehalose + Maltodextrin (R11256, EC 3.2.1.141). Catalysed by maltooligosyltrehalose trehalohydrolase: treZ (FCN77_18655).

Further reactions
D-Glucose 1-phosphate => UDP-glucose. UTP + D-Glucose 1-phosphate <=> Diphosphate + UDP-glucose (R00289, EC 2.7.7.9). Catalysed by UTP--glucose-1-phosphate uridylyltransferase: galU (FCN77_18450), galU (FCN77_20265).
Starch => D-Glucose 1-phosphate. Starch + Orthophosphate <=> Amylose + D-Glucose 1-phosphate (R02111, EC 2.4.1.1). Catalysed by 4-alpha-glucanotransferase: malQ (FCN77_14065); glycogen debranching enzyme: glgX (FCN77_04115).
alpha,alpha'-Trehalose 6-phosphate => alpha,alpha-Trehalose. alpha,alpha'-Trehalose 6-phosphate + H2O <=> alpha,alpha-Trehalose + Orthophosphate (R02778, EC 3.1.3.12). Catalysed by trehalose 6-phosphate phosphatase: otsB (FCN77_04195).
D-Glucose 1-phosphate + ADP-glucose => alpha-Maltose 1-phosphate. ADP-glucose + D-Glucose 1-phosphate <=> ADP + alpha-Maltose 1-phosphate (R11530, EC 2.4.1.342). Catalysed by alpha-maltose-1-phosphate synthase: glgA (FCN77_14005).
alpha-Maltose 1-phosphate => Amylose. alpha-Maltose 1-phosphate + Amylose(n) <=> Orthophosphate + Amylose(n+2) (R09994, EC 2.4.99.16). Catalysed by starch synthase (maltosyl-transferring): FCN77_04130.
Cellobiose => D-Glucose. Cellobiose + H2O <=> 2 D-Glucose (R00306, EC 3.2.1.21). Catalysed by beta-glucosidase: FCN77_02355; beta-glucosidase: FCN77_19025.
Cellodextrin => Cellobiose + D-Glucose. Cellodextrin + (n-2) H2O <=> (n-2) D-Glucose + Cellobiose (R02887, EC 3.2.1.21). Catalysed by beta-glucosidase: FCN77_02355; beta-glucosidase: FCN77_19025.
Starch <=> Dextrin + Maltose (R02112, EC 3.2.1.1, 3.2.1.133). Catalysed by cyclomaltodextrinase / maltogenic alpha-amylase / neopullulanase: FCN77_23480; maltose alpha-D-glucosyltransferase / alpha-amylase: treS (FCN77_04135).
Maltose <=> alpha,alpha-Trehalose (R01557, EC 5.4.99.16). Catalysed by maltose alpha-D-glucosyltransferase / alpha-amylase: treS.
Maltose => D-Glucose + Amylose. Amylose + n D-Glucose <=> n Maltose (R05196, EC 2.4.1.25). Catalysed by 4-alpha-glucanotransferase: malQ.
Dextrin => D-Glucose. Dextrin + H2O <=> D-Glucose + Dextrin (R01791, EC 3.2.1.10). Catalysed by oligo-1,6-glucosidase: FCN77_05040.
Cyclomaltodextrin => Maltodextrin. Cyclomaltodextrin + H2O <=> Maltodextrin (R03122, EC 3.2.1.54). Catalysed by cyclomaltodextrinase / maltogenic alpha-amylase / neopullulanase: FCN77_23480.
Maltodextrin => Maltose. Maltodextrin + H2O <=> Maltose (R11262, EC 3.2.1.1, 3.2.1.133). Catalysed by cyclomaltodextrinase / maltogenic alpha-amylase / neopullulanase: FCN77_23480; maltose alpha-D-glucosyltransferase / alpha-amylase: treS.
Sucrose => D-Glucose + D-Fructose. Sucrose + H2O <=> D-Fructose + D-Glucose (R00801, EC 3.2.1.10, 3.2.1.26). Catalysed by oligo-1,6-glucosidase: FCN77_05040; beta-fructofuranosidase: FCN77_02590.
Sucrose 6-phosphate => D-Fructose + D-Glucose 6-phosphate. Sucrose 6-phosphate + H2O <=> D-Fructose + D-Glucose 6-phosphate (R03921, EC 3.2.1.26). Catalysed by beta-fructofuranosidase: FCN77_02590.
Isomaltose => D-Glucose. Isomaltose + H2O <=> alpha-D-Glucose + D-Glucose (R01718, EC 3.2.1.10). Catalysed by oligo-1,6-glucosidase: FCN77_05040.
beta-D-Glucoside => D-Glucose. beta-D-Glucoside + H2O <=> D-Glucose + ROH (R03527, EC 3.2.1.21). Catalysed by beta-glucosidase: FCN77_02355; beta-glucosidase: FCN77_19025.

Modules complete in this genome
Glycogen degradation, glycogen => glucose-6P (M00855)
